Reactions with no subsystem in Saccharomyces cerevisiae S288C (part 99 of 132)
Subsystem of modelSCE_BGL (edkerk/pcSecYeastSpecies), a genome-scale metabolic model of Saccharomyces cerevisiae S288C. It holds 21256 reactions and 874 genes.

18462. r_YGR209C_peptide_translation
   422 H2O + 211 ATP + 211 GTP + 15 Ala-tRNA(Ala) + Arg-tRNA(Arg) + 2 Asn-tRNA(Asn) + 7 Asp-tRNA(Asp) + 2 Cys-tRNA(Cys) + 4 Gln-tRNA(Gln) + 6 Glu-tRNA(Glu) + 5 Gly-tRNA(Gly) + 5 Ile-tRNA(Ile) + 5 Leu-tRNA(Leu) + 9 Lys-tRNA(Lys) + 5 Met-tRNA(Met) + 5 Phe-tRNA(Phe) + 4 Pro-tRNA(Pro) + 9 Ser-tRNA(Ser) + 4 Thr-tRNA(Thr) + Trp-tRNA(Trp) + 4 Tyr-tRNA(Tyr) + 12 Val-tRNA(Val) => 422 H+ + 422 phosphate + 211 ADP + 211 GDP + 15 tRNA(Ala) + tRNA(Arg) + 2 tRNA(Asn) + 7 tRNA(Asp) + 2 tRNA(Cys) + 4 tRNA(Gln) + 6 tRNA(Glu) + 5 tRNA(Gly) + 5 tRNA(Ile) + 5 tRNA(Leu) + 9 tRNA(Lys) + 5 tRNA(Met) + 5 tRNA(Phe) + 4 tRNA(Pro) + 9 tRNA(Ser) + 4 tRNA(Thr) + tRNA(Trp) + 4 tRNA(Tyr) + 12 tRNA(Val) + YGR209C_peptide  (cytoplasm)

18463. r_YGR216C_peptide_translation
   2442 H2O + 1221 ATP + 1221 GTP + 29 Ala-tRNA(Ala) + 23 Arg-tRNA(Arg) + 40 Asn-tRNA(Asn) + 16 Asp-tRNA(Asp) + 10 Cys-tRNA(Cys) + 21 Gln-tRNA(Gln) + 26 Glu-tRNA(Glu) + 18 Gly-tRNA(Gly) + 11 His-tRNA(His) + 51 Ile-tRNA(Ile) + 81 Leu-tRNA(Leu) + 36 Lys-tRNA(Lys) + 16 Met-tRNA(Met) + 44 Phe-tRNA(Phe) + 27 Pro-tRNA(Pro) + 54 Ser-tRNA(Ser) + 30 Thr-tRNA(Thr) + 5 Trp-tRNA(Trp) + 35 Tyr-tRNA(Tyr) + 37 Val-tRNA(Val) => 2442 H+ + 2442 phosphate + 1221 ADP + 1221 GDP + 29 tRNA(Ala) + 23 tRNA(Arg) + 40 tRNA(Asn) + 16 tRNA(Asp) + 10 tRNA(Cys) + 21 tRNA(Gln) + 26 tRNA(Glu) + 18 tRNA(Gly) + 11 tRNA(His) + 51 tRNA(Ile) + 81 tRNA(Leu) + 36 tRNA(Lys) + 16 tRNA(Met) + 44 tRNA(Phe) + 27 tRNA(Pro) + 54 tRNA(Ser) + 30 tRNA(Thr) + 5 tRNA(Trp) + 35 tRNA(Tyr) + 37 tRNA(Val) + YGR216C_peptide  (cytoplasm)

18464. r_YGR227W_peptide_translation
   2106 H2O + 1053 ATP + 1053 GTP + 17 Ala-tRNA(Ala) + 20 Arg-tRNA(Arg) + 22 Asn-tRNA(Asn) + 10 Asp-tRNA(Asp) + 8 Cys-tRNA(Cys) + 13 Gln-tRNA(Gln) + 17 Glu-tRNA(Glu) + 18 Gly-tRNA(Gly) + 11 His-tRNA(His) + 61 Ile-tRNA(Ile) + 64 Leu-tRNA(Leu) + 25 Lys-tRNA(Lys) + 14 Met-tRNA(Met) + 51 Phe-tRNA(Phe) + 34 Pro-tRNA(Pro) + 26 Ser-tRNA(Ser) + 43 Thr-tRNA(Thr) + 14 Trp-tRNA(Trp) + 27 Tyr-tRNA(Tyr) + 31 Val-tRNA(Val) => 2106 H+ + 2106 phosphate + 1053 ADP + 1053 GDP + 17 tRNA(Ala) + 20 tRNA(Arg) + 22 tRNA(Asn) + 10 tRNA(Asp) + 8 tRNA(Cys) + 13 tRNA(Gln) + 17 tRNA(Glu) + 18 tRNA(Gly) + 11 tRNA(His) + 61 tRNA(Ile) + 64 tRNA(Leu) + 25 tRNA(Lys) + 14 tRNA(Met) + 51 tRNA(Phe) + 34 tRNA(Pro) + 26 tRNA(Ser) + 43 tRNA(Thr) + 14 tRNA(Trp) + 27 tRNA(Tyr) + 31 tRNA(Val) + YGR227W_peptide  (cytoplasm)

18465. r_YGR234W_peptide_translation
   1602 H2O + 801 ATP + 801 GTP + 39 Ala-tRNA(Ala) + 10 Arg-tRNA(Arg) + 17 Asn-tRNA(Asn) + 18 Asp-tRNA(Asp) + 4 Cys-tRNA(Cys) + 16 Gln-tRNA(Gln) + 33 Glu-tRNA(Glu) + 19 Gly-tRNA(Gly) + 15 His-tRNA(His) + 30 Ile-tRNA(Ile) + 36 Leu-tRNA(Leu) + 31 Lys-tRNA(Lys) + 11 Met-tRNA(Met) + 13 Phe-tRNA(Phe) + 21 Pro-tRNA(Pro) + 17 Ser-tRNA(Ser) + 24 Thr-tRNA(Thr) + 4 Trp-tRNA(Trp) + 14 Tyr-tRNA(Tyr) + 28 Val-tRNA(Val) => 1602 H+ + 1602 phosphate + 801 ADP + 801 GDP + 39 tRNA(Ala) + 10 tRNA(Arg) + 17 tRNA(Asn) + 18 tRNA(Asp) + 4 tRNA(Cys) + 16 tRNA(Gln) + 33 tRNA(Glu) + 19 tRNA(Gly) + 15 tRNA(His) + 30 tRNA(Ile) + 36 tRNA(Leu) + 31 tRNA(Lys) + 11 tRNA(Met) + 13 tRNA(Phe) + 21 tRNA(Pro) + 17 tRNA(Ser) + 24 tRNA(Thr) + 4 tRNA(Trp) + 14 tRNA(Tyr) + 28 tRNA(Val) + YGR234W_peptide  (cytoplasm)

18466. r_YGR240C_peptide_translation
   3954 H2O + 1977 ATP + 1977 GTP + 86 Ala-tRNA(Ala) + 49 Arg-tRNA(Arg) + 45 Asn-tRNA(Asn) + 59 Asp-tRNA(Asp) + 12 Cys-tRNA(Cys) + 28 Gln-tRNA(Gln) + 67 Glu-tRNA(Glu) + 82 Gly-tRNA(Gly) + 23 His-tRNA(His) + 62 Ile-tRNA(Ile) + 86 Leu-tRNA(Leu) + 63 Lys-tRNA(Lys) + 15 Met-tRNA(Met) + 40 Phe-tRNA(Phe) + 28 Pro-tRNA(Pro) + 76 Ser-tRNA(Ser) + 63 Thr-tRNA(Thr) + 12 Trp-tRNA(Trp) + 21 Tyr-tRNA(Tyr) + 71 Val-tRNA(Val) => 3954 H+ + 3954 phosphate + 1977 ADP + 1977 GDP + 86 tRNA(Ala) + 49 tRNA(Arg) + 45 tRNA(Asn) + 59 tRNA(Asp) + 12 tRNA(Cys) + 28 tRNA(Gln) + 67 tRNA(Glu) + 82 tRNA(Gly) + 23 tRNA(His) + 62 tRNA(Ile) + 86 tRNA(Leu) + 63 tRNA(Lys) + 15 tRNA(Met) + 40 tRNA(Phe) + 28 tRNA(Pro) + 76 tRNA(Ser) + 63 tRNA(Thr) + 12 tRNA(Trp) + 21 tRNA(Tyr) + 71 tRNA(Val) + YGR240C_peptide  (cytoplasm)

18467. r_YGR243W_peptide_translation
   590 H2O + 295 ATP + 295 GTP + 16 Ala-tRNA(Ala) + 7 Arg-tRNA(Arg) + 10 Asn-tRNA(Asn) + 2 Asp-tRNA(Asp) + Cys-tRNA(Cys) + 3 Gln-tRNA(Gln) + 3 Glu-tRNA(Glu) + 10 Gly-tRNA(Gly) + 4 His-tRNA(His) + 10 Ile-tRNA(Ile) + 11 Leu-tRNA(Leu) + 10 Lys-tRNA(Lys) + 3 Met-tRNA(Met) + 11 Phe-tRNA(Phe) + 7 Pro-tRNA(Pro) + 10 Ser-tRNA(Ser) + 12 Thr-tRNA(Thr) + 5 Trp-tRNA(Trp) + 3 Tyr-tRNA(Tyr) + 9 Val-tRNA(Val) => 590 H+ + 590 phosphate + 295 ADP + 295 GDP + 16 tRNA(Ala) + 7 tRNA(Arg) + 10 tRNA(Asn) + 2 tRNA(Asp) + tRNA(Cys) + 3 tRNA(Gln) + 3 tRNA(Glu) + 10 tRNA(Gly) + 4 tRNA(His) + 10 tRNA(Ile) + 11 tRNA(Leu) + 10 tRNA(Lys) + 3 tRNA(Met) + 11 tRNA(Phe) + 7 tRNA(Pro) + 10 tRNA(Ser) + 12 tRNA(Thr) + 5 tRNA(Trp) + 3 tRNA(Tyr) + 9 tRNA(Val) + YGR243W_peptide  (cytoplasm)

18468. r_YGR244C_peptide_translation
   1714 H2O + 857 ATP + 857 GTP + 41 Ala-tRNA(Ala) + 18 Arg-tRNA(Arg) + 19 Asn-tRNA(Asn) + 25 Asp-tRNA(Asp) + 5 Cys-tRNA(Cys) + 18 Gln-tRNA(Gln) + 31 Glu-tRNA(Glu) + 33 Gly-tRNA(Gly) + 8 His-tRNA(His) + 30 Ile-tRNA(Ile) + 34 Leu-tRNA(Leu) + 38 Lys-tRNA(Lys) + 12 Met-tRNA(Met) + 16 Phe-tRNA(Phe) + 16 Pro-tRNA(Pro) + 26 Ser-tRNA(Ser) + 19 Thr-tRNA(Thr) + Trp-tRNA(Trp) + 11 Tyr-tRNA(Tyr) + 27 Val-tRNA(Val) => 1714 H+ + 1714 phosphate + 857 ADP + 857 GDP + 41 tRNA(Ala) + 18 tRNA(Arg) + 19 tRNA(Asn) + 25 tRNA(Asp) + 5 tRNA(Cys) + 18 tRNA(Gln) + 31 tRNA(Glu) + 33 tRNA(Gly) + 8 tRNA(His) + 30 tRNA(Ile) + 34 tRNA(Leu) + 38 tRNA(Lys) + 12 tRNA(Met) + 16 tRNA(Phe) + 16 tRNA(Pro) + 26 tRNA(Ser) + 19 tRNA(Thr) + tRNA(Trp) + 11 tRNA(Tyr) + 27 tRNA(Val) + YGR244C_peptide  (cytoplasm)

18469. r_YGR247W_peptide_translation
   962 H2O + 481 ATP + 481 GTP + 15 Ala-tRNA(Ala) + 11 Arg-tRNA(Arg) + 9 Asn-tRNA(Asn) + 11 Asp-tRNA(Asp) + 6 Cys-tRNA(Cys) + 14 Gln-tRNA(Gln) + 13 Glu-tRNA(Glu) + 12 Gly-tRNA(Gly) + 8 His-tRNA(His) + 11 Ile-tRNA(Ile) + 16 Leu-tRNA(Leu) + 13 Lys-tRNA(Lys) + 6 Met-tRNA(Met) + 9 Phe-tRNA(Phe) + 12 Pro-tRNA(Pro) + 23 Ser-tRNA(Ser) + 9 Thr-tRNA(Thr) + 5 Trp-tRNA(Trp) + 6 Tyr-tRNA(Tyr) + 31 Val-tRNA(Val) => 962 H+ + 962 phosphate + 481 ADP + 481 GDP + 15 tRNA(Ala) + 11 tRNA(Arg) + 9 tRNA(Asn) + 11 tRNA(Asp) + 6 tRNA(Cys) + 14 tRNA(Gln) + 13 tRNA(Glu) + 12 tRNA(Gly) + 8 tRNA(His) + 11 tRNA(Ile) + 16 tRNA(Leu) + 13 tRNA(Lys) + 6 tRNA(Met) + 9 tRNA(Phe) + 12 tRNA(Pro) + 23 tRNA(Ser) + 9 tRNA(Thr) + 5 tRNA(Trp) + 6 tRNA(Tyr) + 31 tRNA(Val) + YGR247W_peptide  (cytoplasm)

18470. r_YGR248W_peptide_translation
   1026 H2O + 513 ATP + 513 GTP + 18 Ala-tRNA(Ala) + 7 Arg-tRNA(Arg) + 15 Asn-tRNA(Asn) + 13 Asp-tRNA(Asp) + 6 Cys-tRNA(Cys) + 8 Gln-tRNA(Gln) + 20 Glu-tRNA(Glu) + 17 Gly-tRNA(Gly) + 5 His-tRNA(His) + 15 Ile-tRNA(Ile) + 26 Leu-tRNA(Leu) + 18 Lys-tRNA(Lys) + 7 Met-tRNA(Met) + 15 Phe-tRNA(Phe) + 12 Pro-tRNA(Pro) + 15 Ser-tRNA(Ser) + 10 Thr-tRNA(Thr) + 4 Trp-tRNA(Trp) + 5 Tyr-tRNA(Tyr) + 20 Val-tRNA(Val) => 1026 H+ + 1026 phosphate + 513 ADP + 513 GDP + 18 tRNA(Ala) + 7 tRNA(Arg) + 15 tRNA(Asn) + 13 tRNA(Asp) + 6 tRNA(Cys) + 8 tRNA(Gln) + 20 tRNA(Glu) + 17 tRNA(Gly) + 5 tRNA(His) + 15 tRNA(Ile) + 26 tRNA(Leu) + 18 tRNA(Lys) + 7 tRNA(Met) + 15 tRNA(Phe) + 12 tRNA(Pro) + 15 tRNA(Ser) + 10 tRNA(Thr) + 4 tRNA(Trp) + 5 tRNA(Tyr) + 20 tRNA(Val) + YGR248W_peptide  (cytoplasm)

18471. r_YGR254W_peptide_translation
   1754 H2O + 877 ATP + 877 GTP + 55 Ala-tRNA(Ala) + 14 Arg-tRNA(Arg) + 19 Asn-tRNA(Asn) + 31 Asp-tRNA(Asp) + Cys-tRNA(Cys) + 9 Gln-tRNA(Gln) + 25 Glu-tRNA(Glu) + 37 Gly-tRNA(Gly) + 11 His-tRNA(His) + 23 Ile-tRNA(Ile) + 40 Leu-tRNA(Leu) + 37 Lys-tRNA(Lys) + 7 Met-tRNA(Met) + 16 Phe-tRNA(Phe) + 15 Pro-tRNA(Pro) + 31 Ser-tRNA(Ser) + 20 Thr-tRNA(Thr) + 5 Trp-tRNA(Trp) + 9 Tyr-tRNA(Tyr) + 33 Val-tRNA(Val) => 1754 H+ + 1754 phosphate + 877 ADP + 877 GDP + 55 tRNA(Ala) + 14 tRNA(Arg) + 19 tRNA(Asn) + 31 tRNA(Asp) + tRNA(Cys) + 9 tRNA(Gln) + 25 tRNA(Glu) + 37 tRNA(Gly) + 11 tRNA(His) + 23 tRNA(Ile) + 40 tRNA(Leu) + 37 tRNA(Lys) + 7 tRNA(Met) + 16 tRNA(Phe) + 15 tRNA(Pro) + 31 tRNA(Ser) + 20 tRNA(Thr) + 5 tRNA(Trp) + 9 tRNA(Tyr) + 33 tRNA(Val) + YGR254W_peptide  (cytoplasm)

18472. r_YGR255C_peptide_translation
   1922 H2O + 961 ATP + 961 GTP + 32 Ala-tRNA(Ala) + 26 Arg-tRNA(Arg) + 25 Asn-tRNA(Asn) + 36 Asp-tRNA(Asp) + 3 Cys-tRNA(Cys) + 8 Gln-tRNA(Gln) + 19 Glu-tRNA(Glu) + 28 Gly-tRNA(Gly) + 9 His-tRNA(His) + 29 Ile-tRNA(Ile) + 57 Leu-tRNA(Leu) + 27 Lys-tRNA(Lys) + 16 Met-tRNA(Met) + 17 Phe-tRNA(Phe) + 28 Pro-tRNA(Pro) + 36 Ser-tRNA(Ser) + 32 Thr-tRNA(Thr) + 5 Trp-tRNA(Trp) + 19 Tyr-tRNA(Tyr) + 28 Val-tRNA(Val) => 1922 H+ + 1922 phosphate + 961 ADP + 961 GDP + 32 tRNA(Ala) + 26 tRNA(Arg) + 25 tRNA(Asn) + 36 tRNA(Asp) + 3 tRNA(Cys) + 8 tRNA(Gln) + 19 tRNA(Glu) + 28 tRNA(Gly) + 9 tRNA(His) + 29 tRNA(Ile) + 57 tRNA(Leu) + 27 tRNA(Lys) + 16 tRNA(Met) + 17 tRNA(Phe) + 28 tRNA(Pro) + 36 tRNA(Ser) + 32 tRNA(Thr) + 5 tRNA(Trp) + 19 tRNA(Tyr) + 28 tRNA(Val) + YGR255C_peptide  (cytoplasm)

18473. r_YGR256W_peptide_translation
   1974 H2O + 987 ATP + 987 GTP + 51 Ala-tRNA(Ala) + 24 Arg-tRNA(Arg) + 18 Asn-tRNA(Asn) + 32 Asp-tRNA(Asp) + 6 Cys-tRNA(Cys) + 13 Gln-tRNA(Gln) + 25 Glu-tRNA(Glu) + 46 Gly-tRNA(Gly) + 11 His-tRNA(His) + 40 Ile-tRNA(Ile) + 43 Leu-tRNA(Leu) + 32 Lys-tRNA(Lys) + 12 Met-tRNA(Met) + 21 Phe-tRNA(Phe) + 20 Pro-tRNA(Pro) + 28 Ser-tRNA(Ser) + 23 Thr-tRNA(Thr) + 8 Trp-tRNA(Trp) + 15 Tyr-tRNA(Tyr) + 25 Val-tRNA(Val) => 1974 H+ + 1974 phosphate + 987 ADP + 987 GDP + 51 tRNA(Ala) + 24 tRNA(Arg) + 18 tRNA(Asn) + 32 tRNA(Asp) + 6 tRNA(Cys) + 13 tRNA(Gln) + 25 tRNA(Glu) + 46 tRNA(Gly) + 11 tRNA(His) + 40 tRNA(Ile) + 43 tRNA(Leu) + 32 tRNA(Lys) + 12 tRNA(Met) + 21 tRNA(Phe) + 20 tRNA(Pro) + 28 tRNA(Ser) + 23 tRNA(Thr) + 8 tRNA(Trp) + 15 tRNA(Tyr) + 25 tRNA(Val) + YGR256W_peptide  (cytoplasm)

18474. r_YGR260W_peptide_translation
   2142 H2O + 1071 ATP + 1071 GTP + 33 Ala-tRNA(Ala) + 18 Arg-tRNA(Arg) + 22 Asn-tRNA(Asn) + 25 Asp-tRNA(Asp) + 13 Cys-tRNA(Cys) + 12 Gln-tRNA(Gln) + 26 Glu-tRNA(Glu) + 38 Gly-tRNA(Gly) + 7 His-tRNA(His) + 43 Ile-tRNA(Ile) + 51 Leu-tRNA(Leu) + 31 Lys-tRNA(Lys) + 19 Met-tRNA(Met) + 39 Phe-tRNA(Phe) + 20 Pro-tRNA(Pro) + 40 Ser-tRNA(Ser) + 30 Thr-tRNA(Thr) + 8 Trp-tRNA(Trp) + 25 Tyr-tRNA(Tyr) + 35 Val-tRNA(Val) => 2142 H+ + 2142 phosphate + 1071 ADP + 1071 GDP + 33 tRNA(Ala) + 18 tRNA(Arg) + 22 tRNA(Asn) + 25 tRNA(Asp) + 13 tRNA(Cys) + 12 tRNA(Gln) + 26 tRNA(Glu) + 38 tRNA(Gly) + 7 tRNA(His) + 43 tRNA(Ile) + 51 tRNA(Leu) + 31 tRNA(Lys) + 19 tRNA(Met) + 39 tRNA(Phe) + 20 tRNA(Pro) + 40 tRNA(Ser) + 30 tRNA(Thr) + 8 tRNA(Trp) + 25 tRNA(Tyr) + 35 tRNA(Val) + YGR260W_peptide  (cytoplasm)

18475. r_YGR264C_peptide_translation
   3010 H2O + 1505 ATP + 1505 GTP + 47 Ala-tRNA(Ala) + 24 Arg-tRNA(Arg) + 54 Asn-tRNA(Asn) + 45 Asp-tRNA(Asp) + 10 Cys-tRNA(Cys) + 27 Gln-tRNA(Gln) + 51 Glu-tRNA(Glu) + 37 Gly-tRNA(Gly) + 22 His-tRNA(His) + 41 Ile-tRNA(Ile) + 75 Leu-tRNA(Leu) + 62 Lys-tRNA(Lys) + 11 Met-tRNA(Met) + 32 Phe-tRNA(Phe) + 34 Pro-tRNA(Pro) + 54 Ser-tRNA(Ser) + 32 Thr-tRNA(Thr) + 13 Trp-tRNA(Trp) + 35 Tyr-tRNA(Tyr) + 46 Val-tRNA(Val) => 3010 H+ + 3010 phosphate + 1505 ADP + 1505 GDP + 47 tRNA(Ala) + 24 tRNA(Arg) + 54 tRNA(Asn) + 45 tRNA(Asp) + 10 tRNA(Cys) + 27 tRNA(Gln) + 51 tRNA(Glu) + 37 tRNA(Gly) + 22 tRNA(His) + 41 tRNA(Ile) + 75 tRNA(Leu) + 62 tRNA(Lys) + 11 tRNA(Met) + 32 tRNA(Phe) + 34 tRNA(Pro) + 54 tRNA(Ser) + 32 tRNA(Thr) + 13 tRNA(Trp) + 35 tRNA(Tyr) + 46 tRNA(Val) + YGR264C_peptide  (cytoplasm)

18476. r_YGR267C_peptide_translation
   978 H2O + 489 ATP + 489 GTP + 13 Ala-tRNA(Ala) + 19 Arg-tRNA(Arg) + 7 Asn-tRNA(Asn) + 9 Asp-tRNA(Asp) + 3 Cys-tRNA(Cys) + 10 Gln-tRNA(Gln) + 24 Glu-tRNA(Glu) + 15 Gly-tRNA(Gly) + 8 His-tRNA(His) + 19 Ile-tRNA(Ile) + 22 Leu-tRNA(Leu) + 13 Lys-tRNA(Lys) + 11 Met-tRNA(Met) + 7 Phe-tRNA(Phe) + 10 Pro-tRNA(Pro) + 13 Ser-tRNA(Ser) + 16 Thr-tRNA(Thr) + Trp-tRNA(Trp) + 7 Tyr-tRNA(Tyr) + 17 Val-tRNA(Val) => 978 H+ + 978 phosphate + 489 ADP + 489 GDP + 13 tRNA(Ala) + 19 tRNA(Arg) + 7 tRNA(Asn) + 9 tRNA(Asp) + 3 tRNA(Cys) + 10 tRNA(Gln) + 24 tRNA(Glu) + 15 tRNA(Gly) + 8 tRNA(His) + 19 tRNA(Ile) + 22 tRNA(Leu) + 13 tRNA(Lys) + 11 tRNA(Met) + 7 tRNA(Phe) + 10 tRNA(Pro) + 13 tRNA(Ser) + 16 tRNA(Thr) + tRNA(Trp) + 7 tRNA(Tyr) + 17 tRNA(Val) + YGR267C_peptide  (cytoplasm)

18477. r_YGR277C_peptide_translation
   1226 H2O + 613 ATP + 613 GTP + 8 Ala-tRNA(Ala) + 13 Arg-tRNA(Arg) + 12 Asn-tRNA(Asn) + 12 Asp-tRNA(Asp) + 8 Cys-tRNA(Cys) + 13 Gln-tRNA(Gln) + 25 Glu-tRNA(Glu) + 19 Gly-tRNA(Gly) + 11 His-tRNA(His) + 25 Ile-tRNA(Ile) + 33 Leu-tRNA(Leu) + 17 Lys-tRNA(Lys) + 6 Met-tRNA(Met) + 10 Phe-tRNA(Phe) + 16 Pro-tRNA(Pro) + 23 Ser-tRNA(Ser) + 20 Thr-tRNA(Thr) + 3 Trp-tRNA(Trp) + 7 Tyr-tRNA(Tyr) + 25 Val-tRNA(Val) => 1226 H+ + 1226 phosphate + 613 ADP + 613 GDP + 8 tRNA(Ala) + 13 tRNA(Arg) + 12 tRNA(Asn) + 12 tRNA(Asp) + 8 tRNA(Cys) + 13 tRNA(Gln) + 25 tRNA(Glu) + 19 tRNA(Gly) + 11 tRNA(His) + 25 tRNA(Ile) + 33 tRNA(Leu) + 17 tRNA(Lys) + 6 tRNA(Met) + 10 tRNA(Phe) + 16 tRNA(Pro) + 23 tRNA(Ser) + 20 tRNA(Thr) + 3 tRNA(Trp) + 7 tRNA(Tyr) + 25 tRNA(Val) + YGR277C_peptide  (cytoplasm)

18478. r_YGR282C_peptide_translation
   1258 H2O + 629 ATP + 629 GTP + 31 Ala-tRNA(Ala) + 4 Arg-tRNA(Arg) + 16 Asn-tRNA(Asn) + 24 Asp-tRNA(Asp) + 4 Cys-tRNA(Cys) + 13 Gln-tRNA(Gln) + 15 Glu-tRNA(Glu) + 21 Gly-tRNA(Gly) + 2 His-tRNA(His) + 11 Ile-tRNA(Ile) + 18 Leu-tRNA(Leu) + 16 Lys-tRNA(Lys) + 6 Met-tRNA(Met) + 18 Phe-tRNA(Phe) + 6 Pro-tRNA(Pro) + 36 Ser-tRNA(Ser) + 27 Thr-tRNA(Thr) + 9 Trp-tRNA(Trp) + 12 Tyr-tRNA(Tyr) + 25 Val-tRNA(Val) => 1258 H+ + 1258 phosphate + 629 ADP + 629 GDP + 31 tRNA(Ala) + 4 tRNA(Arg) + 16 tRNA(Asn) + 24 tRNA(Asp) + 4 tRNA(Cys) + 13 tRNA(Gln) + 15 tRNA(Glu) + 21 tRNA(Gly) + 2 tRNA(His) + 11 tRNA(Ile) + 18 tRNA(Leu) + 16 tRNA(Lys) + 6 tRNA(Met) + 18 tRNA(Phe) + 6 tRNA(Pro) + 36 tRNA(Ser) + 27 tRNA(Thr) + 9 tRNA(Trp) + 12 tRNA(Tyr) + 25 tRNA(Val) + YGR282C_peptide  (cytoplasm)

18479. r_YGR286C_peptide_translation
   1506 H2O + 753 ATP + 753 GTP + 34 Ala-tRNA(Ala) + 18 Arg-tRNA(Arg) + 12 Asn-tRNA(Asn) + 20 Asp-tRNA(Asp) + 10 Cys-tRNA(Cys) + 15 Gln-tRNA(Gln) + 24 Glu-tRNA(Glu) + 22 Gly-tRNA(Gly) + 10 His-tRNA(His) + 20 Ile-tRNA(Ile) + 32 Leu-tRNA(Leu) + 33 Lys-tRNA(Lys) + 19 Met-tRNA(Met) + 7 Phe-tRNA(Phe) + 11 Pro-tRNA(Pro) + 26 Ser-tRNA(Ser) + 33 Thr-tRNA(Thr) + 5 Trp-tRNA(Trp) + 11 Tyr-tRNA(Tyr) + 14 Val-tRNA(Val) => 1506 H+ + 1506 phosphate + 753 ADP + 753 GDP + 34 tRNA(Ala) + 18 tRNA(Arg) + 12 tRNA(Asn) + 20 tRNA(Asp) + 10 tRNA(Cys) + 15 tRNA(Gln) + 24 tRNA(Glu) + 22 tRNA(Gly) + 10 tRNA(His) + 20 tRNA(Ile) + 32 tRNA(Leu) + 33 tRNA(Lys) + 19 tRNA(Met) + 7 tRNA(Phe) + 11 tRNA(Pro) + 26 tRNA(Ser) + 33 tRNA(Thr) + 5 tRNA(Trp) + 11 tRNA(Tyr) + 14 tRNA(Val) + YGR286C_peptide  (cytoplasm)

18480. r_YGR287C_peptide_translation
   2362 H2O + 1181 ATP + 1181 GTP + 30 Ala-tRNA(Ala) + 25 Arg-tRNA(Arg) + 35 Asn-tRNA(Asn) + 44 Asp-tRNA(Asp) + 5 Cys-tRNA(Cys) + 13 Gln-tRNA(Gln) + 48 Glu-tRNA(Glu) + 33 Gly-tRNA(Gly) + 14 His-tRNA(His) + 33 Ile-tRNA(Ile) + 39 Leu-tRNA(Leu) + 47 Lys-tRNA(Lys) + 10 Met-tRNA(Met) + 37 Phe-tRNA(Phe) + 30 Pro-tRNA(Pro) + 48 Ser-tRNA(Ser) + 29 Thr-tRNA(Thr) + 20 Trp-tRNA(Trp) + 28 Tyr-tRNA(Tyr) + 22 Val-tRNA(Val) => 2362 H+ + 2362 phosphate + 1181 ADP + 1181 GDP + 30 tRNA(Ala) + 25 tRNA(Arg) + 35 tRNA(Asn) + 44 tRNA(Asp) + 5 tRNA(Cys) + 13 tRNA(Gln) + 48 tRNA(Glu) + 33 tRNA(Gly) + 14 tRNA(His) + 33 tRNA(Ile) + 39 tRNA(Leu) + 47 tRNA(Lys) + 10 tRNA(Met) + 37 tRNA(Phe) + 30 tRNA(Pro) + 48 tRNA(Ser) + 29 tRNA(Thr) + 20 tRNA(Trp) + 28 tRNA(Tyr) + 22 tRNA(Val) + YGR287C_peptide  (cytoplasm)

18481. r_YGR289C_peptide_translation
   2470 H2O + 1235 ATP + 1235 GTP + 55 Ala-tRNA(Ala) + 20 Arg-tRNA(Arg) + 31 Asn-tRNA(Asn) + 22 Asp-tRNA(Asp) + 14 Cys-tRNA(Cys) + 22 Gln-tRNA(Gln) + 35 Glu-tRNA(Glu) + 49 Gly-tRNA(Gly) + 2 His-tRNA(His) + 43 Ile-tRNA(Ile) + 67 Leu-tRNA(Leu) + 32 Lys-tRNA(Lys) + 19 Met-tRNA(Met) + 31 Phe-tRNA(Phe) + 14 Pro-tRNA(Pro) + 53 Ser-tRNA(Ser) + 38 Thr-tRNA(Thr) + 15 Trp-tRNA(Trp) + 23 Tyr-tRNA(Tyr) + 32 Val-tRNA(Val) => 2470 H+ + 2470 phosphate + 1235 ADP + 1235 GDP + 55 tRNA(Ala) + 20 tRNA(Arg) + 31 tRNA(Asn) + 22 tRNA(Asp) + 14 tRNA(Cys) + 22 tRNA(Gln) + 35 tRNA(Glu) + 49 tRNA(Gly) + 2 tRNA(His) + 43 tRNA(Ile) + 67 tRNA(Leu) + 32 tRNA(Lys) + 19 tRNA(Met) + 31 tRNA(Phe) + 14 tRNA(Pro) + 53 tRNA(Ser) + 38 tRNA(Thr) + 15 tRNA(Trp) + 23 tRNA(Tyr) + 32 tRNA(Val) + YGR289C_peptide  (cytoplasm)

18482. r_YGR292W_peptide_translation
   2342 H2O + 1171 ATP + 1171 GTP + 25 Ala-tRNA(Ala) + 26 Arg-tRNA(Arg) + 29 Asn-tRNA(Asn) + 45 Asp-tRNA(Asp) + 5 Cys-tRNA(Cys) + 17 Gln-tRNA(Gln) + 43 Glu-tRNA(Glu) + 37 Gly-tRNA(Gly) + 14 His-tRNA(His) + 35 Ile-tRNA(Ile) + 38 Leu-tRNA(Leu) + 46 Lys-tRNA(Lys) + 9 Met-tRNA(Met) + 41 Phe-tRNA(Phe) + 28 Pro-tRNA(Pro) + 44 Ser-tRNA(Ser) + 33 Thr-tRNA(Thr) + 20 Trp-tRNA(Trp) + 26 Tyr-tRNA(Tyr) + 24 Val-tRNA(Val) => 2342 H+ + 2342 phosphate + 1171 ADP + 1171 GDP + 25 tRNA(Ala) + 26 tRNA(Arg) + 29 tRNA(Asn) + 45 tRNA(Asp) + 5 tRNA(Cys) + 17 tRNA(Gln) + 43 tRNA(Glu) + 37 tRNA(Gly) + 14 tRNA(His) + 35 tRNA(Ile) + 38 tRNA(Leu) + 46 tRNA(Lys) + 9 tRNA(Met) + 41 tRNA(Phe) + 28 tRNA(Pro) + 44 tRNA(Ser) + 33 tRNA(Thr) + 20 tRNA(Trp) + 26 tRNA(Tyr) + 24 tRNA(Val) + YGR292W_peptide  (cytoplasm)

18483. r_YHL003C_peptide_translation
   1650 H2O + 825 ATP + 825 GTP + 21 Ala-tRNA(Ala) + 20 Arg-tRNA(Arg) + 15 Asn-tRNA(Asn) + 19 Asp-tRNA(Asp) + 5 Cys-tRNA(Cys) + 12 Gln-tRNA(Gln) + 18 Glu-tRNA(Glu) + 15 Gly-tRNA(Gly) + 9 His-tRNA(His) + 25 Ile-tRNA(Ile) + 46 Leu-tRNA(Leu) + 25 Lys-tRNA(Lys) + 14 Met-tRNA(Met) + 36 Phe-tRNA(Phe) + 12 Pro-tRNA(Pro) + 32 Ser-tRNA(Ser) + 21 Thr-tRNA(Thr) + 11 Trp-tRNA(Trp) + 24 Tyr-tRNA(Tyr) + 32 Val-tRNA(Val) => 1650 H+ + 1650 phosphate + 825 ADP + 825 GDP + 21 tRNA(Ala) + 20 tRNA(Arg) + 15 tRNA(Asn) + 19 tRNA(Asp) + 5 tRNA(Cys) + 12 tRNA(Gln) + 18 tRNA(Glu) + 15 tRNA(Gly) + 9 tRNA(His) + 25 tRNA(Ile) + 46 tRNA(Leu) + 25 tRNA(Lys) + 14 tRNA(Met) + 36 tRNA(Phe) + 12 tRNA(Pro) + 32 tRNA(Ser) + 21 tRNA(Thr) + 11 tRNA(Trp) + 24 tRNA(Tyr) + 32 tRNA(Val) + YHL003C_peptide  (cytoplasm)

18484. r_YHL011C_peptide_translation
   1286 H2O + 643 ATP + 643 GTP + 31 Ala-tRNA(Ala) + 21 Arg-tRNA(Arg) + 16 Asn-tRNA(Asn) + 23 Asp-tRNA(Asp) + 5 Cys-tRNA(Cys) + 6 Gln-tRNA(Gln) + 15 Glu-tRNA(Glu) + 15 Gly-tRNA(Gly) + 6 His-tRNA(His) + 32 Ile-tRNA(Ile) + 30 Leu-tRNA(Leu) + 20 Lys-tRNA(Lys) + 9 Met-tRNA(Met) + 8 Phe-tRNA(Phe) + 12 Pro-tRNA(Pro) + 23 Ser-tRNA(Ser) + 17 Thr-tRNA(Thr) + 6 Tyr-tRNA(Tyr) + 26 Val-tRNA(Val) => 1286 H+ + 1286 phosphate + 643 ADP + 643 GDP + 31 tRNA(Ala) + 21 tRNA(Arg) + 16 tRNA(Asn) + 23 tRNA(Asp) + 5 tRNA(Cys) + 6 tRNA(Gln) + 15 tRNA(Glu) + 15 tRNA(Gly) + 6 tRNA(His) + 32 tRNA(Ile) + 30 tRNA(Leu) + 20 tRNA(Lys) + 9 tRNA(Met) + 8 tRNA(Phe) + 12 tRNA(Pro) + 23 tRNA(Ser) + 17 tRNA(Thr) + 6 tRNA(Tyr) + 26 tRNA(Val) + YHL011C_peptide  (cytoplasm)

18485. r_YHL012W_peptide_translation
   1978 H2O + 989 ATP + 989 GTP + 10 Ala-tRNA(Ala) + 16 Arg-tRNA(Arg) + 37 Asn-tRNA(Asn) + 30 Asp-tRNA(Asp) + 8 Cys-tRNA(Cys) + 13 Gln-tRNA(Gln) + 34 Glu-tRNA(Glu) + 26 Gly-tRNA(Gly) + 9 His-tRNA(His) + 43 Ile-tRNA(Ile) + 61 Leu-tRNA(Leu) + 33 Lys-tRNA(Lys) + 8 Met-tRNA(Met) + 26 Phe-tRNA(Phe) + 16 Pro-tRNA(Pro) + 38 Ser-tRNA(Ser) + 30 Thr-tRNA(Thr) + 4 Trp-tRNA(Trp) + 15 Tyr-tRNA(Tyr) + 37 Val-tRNA(Val) => 1978 H+ + 1978 phosphate + 989 ADP + 989 GDP + 10 tRNA(Ala) + 16 tRNA(Arg) + 37 tRNA(Asn) + 30 tRNA(Asp) + 8 tRNA(Cys) + 13 tRNA(Gln) + 34 tRNA(Glu) + 26 tRNA(Gly) + 9 tRNA(His) + 43 tRNA(Ile) + 61 tRNA(Leu) + 33 tRNA(Lys) + 8 tRNA(Met) + 26 tRNA(Phe) + 16 tRNA(Pro) + 38 tRNA(Ser) + 30 tRNA(Thr) + 4 tRNA(Trp) + 15 tRNA(Tyr) + 37 tRNA(Val) + YHL012W_peptide  (cytoplasm)

18486. r_YHL016C_peptide_translation
   2946 H2O + 1473 ATP + 1473 GTP + 72 Ala-tRNA(Ala) + 17 Arg-tRNA(Arg) + 23 Asn-tRNA(Asn) + 28 Asp-tRNA(Asp) + 11 Cys-tRNA(Cys) + 20 Gln-tRNA(Gln) + 32 Glu-tRNA(Glu) + 55 Gly-tRNA(Gly) + 9 His-tRNA(His) + 57 Ile-tRNA(Ile) + 76 Leu-tRNA(Leu) + 32 Lys-tRNA(Lys) + 27 Met-tRNA(Met) + 39 Phe-tRNA(Phe) + 27 Pro-tRNA(Pro) + 53 Ser-tRNA(Ser) + 49 Thr-tRNA(Thr) + 12 Trp-tRNA(Trp) + 38 Tyr-tRNA(Tyr) + 59 Val-tRNA(Val) => 2946 H+ + 2946 phosphate + 1473 ADP + 1473 GDP + 72 tRNA(Ala) + 17 tRNA(Arg) + 23 tRNA(Asn) + 28 tRNA(Asp) + 11 tRNA(Cys) + 20 tRNA(Gln) + 32 tRNA(Glu) + 55 tRNA(Gly) + 9 tRNA(His) + 57 tRNA(Ile) + 76 tRNA(Leu) + 32 tRNA(Lys) + 27 tRNA(Met) + 39 tRNA(Phe) + 27 tRNA(Pro) + 53 tRNA(Ser) + 49 tRNA(Thr) + 12 tRNA(Trp) + 38 tRNA(Tyr) + 59 tRNA(Val) + YHL016C_peptide  (cytoplasm)

18487. r_YHL018W_peptide_translation
   486 H2O + 243 ATP + 243 GTP + 5 Ala-tRNA(Ala) + 7 Arg-tRNA(Arg) + 2 Asn-tRNA(Asn) + 9 Asp-tRNA(Asp) + Cys-tRNA(Cys) + 2 Gln-tRNA(Gln) + 6 Glu-tRNA(Glu) + 5 Gly-tRNA(Gly) + 8 His-tRNA(His) + 8 Ile-tRNA(Ile) + 12 Leu-tRNA(Leu) + 10 Lys-tRNA(Lys) + 5 Met-tRNA(Met) + 2 Phe-tRNA(Phe) + 4 Pro-tRNA(Pro) + 8 Ser-tRNA(Ser) + 13 Thr-tRNA(Thr) + 5 Trp-tRNA(Trp) + 3 Tyr-tRNA(Tyr) + 6 Val-tRNA(Val) => 486 H+ + 486 phosphate + 243 ADP + 243 GDP + 5 tRNA(Ala) + 7 tRNA(Arg) + 2 tRNA(Asn) + 9 tRNA(Asp) + tRNA(Cys) + 2 tRNA(Gln) + 6 tRNA(Glu) + 5 tRNA(Gly) + 8 tRNA(His) + 8 tRNA(Ile) + 12 tRNA(Leu) + 10 tRNA(Lys) + 5 tRNA(Met) + 2 tRNA(Phe) + 4 tRNA(Pro) + 8 tRNA(Ser) + 13 tRNA(Thr) + 5 tRNA(Trp) + 3 tRNA(Tyr) + 6 tRNA(Val) + YHL018W_peptide  (cytoplasm)

18488. r_YHL032C_peptide_translation
   2842 H2O + 1421 ATP + 1421 GTP + 48 Ala-tRNA(Ala) + 37 Arg-tRNA(Arg) + 26 Asn-tRNA(Asn) + 39 Asp-tRNA(Asp) + 12 Cys-tRNA(Cys) + 30 Gln-tRNA(Gln) + 42 Glu-tRNA(Glu) + 46 Gly-tRNA(Gly) + 13 His-tRNA(His) + 39 Ile-tRNA(Ile) + 65 Leu-tRNA(Leu) + 48 Lys-tRNA(Lys) + 18 Met-tRNA(Met) + 31 Phe-tRNA(Phe) + 34 Pro-tRNA(Pro) + 59 Ser-tRNA(Ser) + 39 Thr-tRNA(Thr) + 17 Trp-tRNA(Trp) + 21 Tyr-tRNA(Tyr) + 46 Val-tRNA(Val) => 2842 H+ + 2842 phosphate + 1421 ADP + 1421 GDP + 48 tRNA(Ala) + 37 tRNA(Arg) + 26 tRNA(Asn) + 39 tRNA(Asp) + 12 tRNA(Cys) + 30 tRNA(Gln) + 42 tRNA(Glu) + 46 tRNA(Gly) + 13 tRNA(His) + 39 tRNA(Ile) + 65 tRNA(Leu) + 48 tRNA(Lys) + 18 tRNA(Met) + 31 tRNA(Phe) + 34 tRNA(Pro) + 59 tRNA(Ser) + 39 tRNA(Thr) + 17 tRNA(Trp) + 21 tRNA(Tyr) + 46 tRNA(Val) + YHL032C_peptide  (cytoplasm)

18489. r_YHL036W_peptide_translation
   2190 H2O + 1095 ATP + 1095 GTP + 33 Ala-tRNA(Ala) + 13 Arg-tRNA(Arg) + 16 Asn-tRNA(Asn) + 13 Asp-tRNA(Asp) + 9 Cys-tRNA(Cys) + 9 Gln-tRNA(Gln) + 19 Glu-tRNA(Glu) + 40 Gly-tRNA(Gly) + 8 His-tRNA(His) + 47 Ile-tRNA(Ile) + 61 Leu-tRNA(Leu) + 28 Lys-tRNA(Lys) + 14 Met-tRNA(Met) + 51 Phe-tRNA(Phe) + 24 Pro-tRNA(Pro) + 52 Ser-tRNA(Ser) + 27 Thr-tRNA(Thr) + 10 Trp-tRNA(Trp) + 20 Tyr-tRNA(Tyr) + 53 Val-tRNA(Val) => 2190 H+ + 2190 phosphate + 1095 ADP + 1095 GDP + 33 tRNA(Ala) + 13 tRNA(Arg) + 16 tRNA(Asn) + 13 tRNA(Asp) + 9 tRNA(Cys) + 9 tRNA(Gln) + 19 tRNA(Glu) + 40 tRNA(Gly) + 8 tRNA(His) + 47 tRNA(Ile) + 61 tRNA(Leu) + 28 tRNA(Lys) + 14 tRNA(Met) + 51 tRNA(Phe) + 24 tRNA(Pro) + 52 tRNA(Ser) + 27 tRNA(Thr) + 10 tRNA(Trp) + 20 tRNA(Tyr) + 53 tRNA(Val) + YHL036W_peptide  (cytoplasm)

18490. r_YHR001W_A_peptide_translation
   314 H2O + 157 ATP + 157 GTP + 4 Ala-tRNA(Ala) + 2 Arg-tRNA(Arg) + 2 Asn-tRNA(Asn) + 3 Asp-tRNA(Asp) + Gln-tRNA(Gln) + 3 Glu-tRNA(Glu) + 7 Gly-tRNA(Gly) + 3 His-tRNA(His) + Ile-tRNA(Ile) + 13 Leu-tRNA(Leu) + 5 Lys-tRNA(Lys) + 4 Met-tRNA(Met) + 4 Phe-tRNA(Phe) + 7 Pro-tRNA(Pro) + 6 Ser-tRNA(Ser) + 7 Thr-tRNA(Thr) + 2 Trp-tRNA(Trp) + 3 Tyr-tRNA(Tyr) + Val-tRNA(Val) => 314 H+ + 314 phosphate + 157 ADP + 157 GDP + 4 tRNA(Ala) + 2 tRNA(Arg) + 2 tRNA(Asn) + 3 tRNA(Asp) + tRNA(Gln) + 3 tRNA(Glu) + 7 tRNA(Gly) + 3 tRNA(His) + tRNA(Ile) + 13 tRNA(Leu) + 5 tRNA(Lys) + 4 tRNA(Met) + 4 tRNA(Phe) + 7 tRNA(Pro) + 6 tRNA(Ser) + 7 tRNA(Thr) + 2 tRNA(Trp) + 3 tRNA(Tyr) + tRNA(Val) + YHR001W_A_peptide  (cytoplasm)

18491. r_YHR002W_peptide_translation
   1434 H2O + 717 ATP + 717 GTP + 24 Ala-tRNA(Ala) + 24 Arg-tRNA(Arg) + 11 Asn-tRNA(Asn) + 14 Asp-tRNA(Asp) + 5 Cys-tRNA(Cys) + 9 Gln-tRNA(Gln) + 16 Glu-tRNA(Glu) + 23 Gly-tRNA(Gly) + 11 His-tRNA(His) + 29 Ile-tRNA(Ile) + 30 Leu-tRNA(Leu) + 23 Lys-tRNA(Lys) + 7 Met-tRNA(Met) + 23 Phe-tRNA(Phe) + 16 Pro-tRNA(Pro) + 29 Ser-tRNA(Ser) + 18 Thr-tRNA(Thr) + 6 Trp-tRNA(Trp) + 18 Tyr-tRNA(Tyr) + 22 Val-tRNA(Val) => 1434 H+ + 1434 phosphate + 717 ADP + 717 GDP + 24 tRNA(Ala) + 24 tRNA(Arg) + 11 tRNA(Asn) + 14 tRNA(Asp) + 5 tRNA(Cys) + 9 tRNA(Gln) + 16 tRNA(Glu) + 23 tRNA(Gly) + 11 tRNA(His) + 29 tRNA(Ile) + 30 tRNA(Leu) + 23 tRNA(Lys) + 7 tRNA(Met) + 23 tRNA(Phe) + 16 tRNA(Pro) + 29 tRNA(Ser) + 18 tRNA(Thr) + 6 tRNA(Trp) + 18 tRNA(Tyr) + 22 tRNA(Val) + YHR002W_peptide  (cytoplasm)

18492. r_YHR007C_peptide_translation
   2126 H2O + 1063 ATP + 1063 GTP + 30 Ala-tRNA(Ala) + 25 Arg-tRNA(Arg) + 18 Asn-tRNA(Asn) + 25 Asp-tRNA(Asp) + 4 Cys-tRNA(Cys) + 17 Gln-tRNA(Gln) + 31 Glu-tRNA(Glu) + 34 Gly-tRNA(Gly) + 18 His-tRNA(His) + 33 Ile-tRNA(Ile) + 52 Leu-tRNA(Leu) + 37 Lys-tRNA(Lys) + 19 Met-tRNA(Met) + 27 Phe-tRNA(Phe) + 30 Pro-tRNA(Pro) + 32 Ser-tRNA(Ser) + 28 Thr-tRNA(Thr) + 7 Trp-tRNA(Trp) + 29 Tyr-tRNA(Tyr) + 35 Val-tRNA(Val) => 2126 H+ + 2126 phosphate + 1063 ADP + 1063 GDP + 30 tRNA(Ala) + 25 tRNA(Arg) + 18 tRNA(Asn) + 25 tRNA(Asp) + 4 tRNA(Cys) + 17 tRNA(Gln) + 31 tRNA(Glu) + 34 tRNA(Gly) + 18 tRNA(His) + 33 tRNA(Ile) + 52 tRNA(Leu) + 37 tRNA(Lys) + 19 tRNA(Met) + 27 tRNA(Phe) + 30 tRNA(Pro) + 32 tRNA(Ser) + 28 tRNA(Thr) + 7 tRNA(Trp) + 29 tRNA(Tyr) + 35 tRNA(Val) + YHR007C_peptide  (cytoplasm)

18493. r_YHR008C_peptide_translation
   938 H2O + 469 ATP + 469 GTP + 24 Ala-tRNA(Ala) + 5 Arg-tRNA(Arg) + 15 Asn-tRNA(Asn) + 11 Asp-tRNA(Asp) + Cys-tRNA(Cys) + 13 Gln-tRNA(Gln) + 11 Glu-tRNA(Glu) + 20 Gly-tRNA(Gly) + 6 His-tRNA(His) + 11 Ile-tRNA(Ile) + 23 Leu-tRNA(Leu) + 19 Lys-tRNA(Lys) + 3 Met-tRNA(Met) + 11 Phe-tRNA(Phe) + 9 Pro-tRNA(Pro) + 10 Ser-tRNA(Ser) + 16 Thr-tRNA(Thr) + 6 Trp-tRNA(Trp) + 8 Tyr-tRNA(Tyr) + 12 Val-tRNA(Val) => 938 H+ + 938 phosphate + 469 ADP + 469 GDP + 24 tRNA(Ala) + 5 tRNA(Arg) + 15 tRNA(Asn) + 11 tRNA(Asp) + tRNA(Cys) + 13 tRNA(Gln) + 11 tRNA(Glu) + 20 tRNA(Gly) + 6 tRNA(His) + 11 tRNA(Ile) + 23 tRNA(Leu) + 19 tRNA(Lys) + 3 tRNA(Met) + 11 tRNA(Phe) + 9 tRNA(Pro) + 10 tRNA(Ser) + 16 tRNA(Thr) + 6 tRNA(Trp) + 8 tRNA(Tyr) + 12 tRNA(Val) + YHR008C_peptide  (cytoplasm)

18494. r_YHR011W_peptide_translation
   1790 H2O + 895 ATP + 895 GTP + 32 Ala-tRNA(Ala) + 21 Arg-tRNA(Arg) + 27 Asn-tRNA(Asn) + 21 Asp-tRNA(Asp) + 8 Cys-tRNA(Cys) + 22 Gln-tRNA(Gln) + 33 Glu-tRNA(Glu) + 22 Gly-tRNA(Gly) + 4 His-tRNA(His) + 35 Ile-tRNA(Ile) + 42 Leu-tRNA(Leu) + 42 Lys-tRNA(Lys) + 11 Met-tRNA(Met) + 14 Phe-tRNA(Phe) + 19 Pro-tRNA(Pro) + 31 Ser-tRNA(Ser) + 22 Thr-tRNA(Thr) + 4 Trp-tRNA(Trp) + 15 Tyr-tRNA(Tyr) + 22 Val-tRNA(Val) => 1790 H+ + 1790 phosphate + 895 ADP + 895 GDP + 32 tRNA(Ala) + 21 tRNA(Arg) + 27 tRNA(Asn) + 21 tRNA(Asp) + 8 tRNA(Cys) + 22 tRNA(Gln) + 33 tRNA(Glu) + 22 tRNA(Gly) + 4 tRNA(His) + 35 tRNA(Ile) + 42 tRNA(Leu) + 42 tRNA(Lys) + 11 tRNA(Met) + 14 tRNA(Phe) + 19 tRNA(Pro) + 31 tRNA(Ser) + 22 tRNA(Thr) + 4 tRNA(Trp) + 15 tRNA(Tyr) + 22 tRNA(Val) + YHR011W_peptide  (cytoplasm)

18495. r_YHR013C_peptide_translation
   958 H2O + 479 ATP + 479 GTP + 14 Ala-tRNA(Ala) + 13 Arg-tRNA(Arg) + 16 Asn-tRNA(Asn) + 20 Asp-tRNA(Asp) + 2 Cys-tRNA(Cys) + 10 Gln-tRNA(Gln) + 22 Glu-tRNA(Glu) + 8 Gly-tRNA(Gly) + 7 His-tRNA(His) + 15 Ile-tRNA(Ile) + 28 Leu-tRNA(Leu) + 12 Lys-tRNA(Lys) + 11 Met-tRNA(Met) + 4 Phe-tRNA(Phe) + 8 Pro-tRNA(Pro) + 11 Ser-tRNA(Ser) + 13 Thr-tRNA(Thr) + Trp-tRNA(Trp) + 12 Tyr-tRNA(Tyr) + 12 Val-tRNA(Val) => 958 H+ + 958 phosphate + 479 ADP + 479 GDP + 14 tRNA(Ala) + 13 tRNA(Arg) + 16 tRNA(Asn) + 20 tRNA(Asp) + 2 tRNA(Cys) + 10 tRNA(Gln) + 22 tRNA(Glu) + 8 tRNA(Gly) + 7 tRNA(His) + 15 tRNA(Ile) + 28 tRNA(Leu) + 12 tRNA(Lys) + 11 tRNA(Met) + 4 tRNA(Phe) + 8 tRNA(Pro) + 11 tRNA(Ser) + 13 tRNA(Thr) + tRNA(Trp) + 12 tRNA(Tyr) + 12 tRNA(Val) + YHR013C_peptide  (cytoplasm)

18496. r_YHR018C_peptide_translation
   1858 H2O + 929 ATP + 929 GTP + 31 Ala-tRNA(Ala) + 25 Arg-tRNA(Arg) + 14 Asn-tRNA(Asn) + 34 Asp-tRNA(Asp) + 4 Cys-tRNA(Cys) + 16 Gln-tRNA(Gln) + 32 Glu-tRNA(Glu) + 39 Gly-tRNA(Gly) + 13 His-tRNA(His) + 24 Ile-tRNA(Ile) + 57 Leu-tRNA(Leu) + 27 Lys-tRNA(Lys) + 14 Met-tRNA(Met) + 20 Phe-tRNA(Phe) + 12 Pro-tRNA(Pro) + 27 Ser-tRNA(Ser) + 32 Thr-tRNA(Thr) + 5 Trp-tRNA(Trp) + 16 Tyr-tRNA(Tyr) + 22 Val-tRNA(Val) => 1858 H+ + 1858 phosphate + 929 ADP + 929 GDP + 31 tRNA(Ala) + 25 tRNA(Arg) + 14 tRNA(Asn) + 34 tRNA(Asp) + 4 tRNA(Cys) + 16 tRNA(Gln) + 32 tRNA(Glu) + 39 tRNA(Gly) + 13 tRNA(His) + 24 tRNA(Ile) + 57 tRNA(Leu) + 27 tRNA(Lys) + 14 tRNA(Met) + 20 tRNA(Phe) + 12 tRNA(Pro) + 27 tRNA(Ser) + 32 tRNA(Thr) + 5 tRNA(Trp) + 16 tRNA(Tyr) + 22 tRNA(Val) + YHR018C_peptide  (cytoplasm)

18497. r_YHR019C_peptide_translation
   2222 H2O + 1111 ATP + 1111 GTP + 41 Ala-tRNA(Ala) + 27 Arg-tRNA(Arg) + 12 Asn-tRNA(Asn) + 37 Asp-tRNA(Asp) + 9 Cys-tRNA(Cys) + 24 Gln-tRNA(Gln) + 44 Glu-tRNA(Glu) + 37 Gly-tRNA(Gly) + 10 His-tRNA(His) + 28 Ile-tRNA(Ile) + 54 Leu-tRNA(Leu) + 43 Lys-tRNA(Lys) + 12 Met-tRNA(Met) + 22 Phe-tRNA(Phe) + 22 Pro-tRNA(Pro) + 35 Ser-tRNA(Ser) + 36 Thr-tRNA(Thr) + 4 Trp-tRNA(Trp) + 23 Tyr-tRNA(Tyr) + 35 Val-tRNA(Val) => 2222 H+ + 2222 phosphate + 1111 ADP + 1111 GDP + 41 tRNA(Ala) + 27 tRNA(Arg) + 12 tRNA(Asn) + 37 tRNA(Asp) + 9 tRNA(Cys) + 24 tRNA(Gln) + 44 tRNA(Glu) + 37 tRNA(Gly) + 10 tRNA(His) + 28 tRNA(Ile) + 54 tRNA(Leu) + 43 tRNA(Lys) + 12 tRNA(Met) + 22 tRNA(Phe) + 22 tRNA(Pro) + 35 tRNA(Ser) + 36 tRNA(Thr) + 4 tRNA(Trp) + 23 tRNA(Tyr) + 35 tRNA(Val) + YHR019C_peptide  (cytoplasm)

18498. r_YHR020W_peptide_translation
   2758 H2O + 1379 ATP + 1379 GTP + 54 Ala-tRNA(Ala) + 26 Arg-tRNA(Arg) + 25 Asn-tRNA(Asn) + 38 Asp-tRNA(Asp) + 9 Cys-tRNA(Cys) + 31 Gln-tRNA(Gln) + 56 Glu-tRNA(Glu) + 39 Gly-tRNA(Gly) + 13 His-tRNA(His) + 38 Ile-tRNA(Ile) + 48 Leu-tRNA(Leu) + 60 Lys-tRNA(Lys) + 15 Met-tRNA(Met) + 32 Phe-tRNA(Phe) + 37 Pro-tRNA(Pro) + 47 Ser-tRNA(Ser) + 33 Thr-tRNA(Thr) + 12 Trp-tRNA(Trp) + 21 Tyr-tRNA(Tyr) + 55 Val-tRNA(Val) => 2758 H+ + 2758 phosphate + 1379 ADP + 1379 GDP + 54 tRNA(Ala) + 26 tRNA(Arg) + 25 tRNA(Asn) + 38 tRNA(Asp) + 9 tRNA(Cys) + 31 tRNA(Gln) + 56 tRNA(Glu) + 39 tRNA(Gly) + 13 tRNA(His) + 38 tRNA(Ile) + 48 tRNA(Leu) + 60 tRNA(Lys) + 15 tRNA(Met) + 32 tRNA(Phe) + 37 tRNA(Pro) + 47 tRNA(Ser) + 33 tRNA(Thr) + 12 tRNA(Trp) + 21 tRNA(Tyr) + 55 tRNA(Val) + YHR020W_peptide  (cytoplasm)

18499. r_YHR025W_peptide_translation
   1434 H2O + 717 ATP + 717 GTP + 27 Ala-tRNA(Ala) + 17 Arg-tRNA(Arg) + 17 Asn-tRNA(Asn) + 17 Asp-tRNA(Asp) + 8 Cys-tRNA(Cys) + 14 Gln-tRNA(Gln) + 20 Glu-tRNA(Glu) + 28 Gly-tRNA(Gly) + 4 His-tRNA(His) + 24 Ile-tRNA(Ile) + 40 Leu-tRNA(Leu) + 13 Lys-tRNA(Lys) + 8 Met-tRNA(Met) + 10 Phe-tRNA(Phe) + 29 Pro-tRNA(Pro) + 24 Ser-tRNA(Ser) + 22 Thr-tRNA(Thr) + 2 Trp-tRNA(Trp) + 11 Tyr-tRNA(Tyr) + 23 Val-tRNA(Val) => 1434 H+ + 1434 phosphate + 717 ADP + 717 GDP + 27 tRNA(Ala) + 17 tRNA(Arg) + 17 tRNA(Asn) + 17 tRNA(Asp) + 8 tRNA(Cys) + 14 tRNA(Gln) + 20 tRNA(Glu) + 28 tRNA(Gly) + 4 tRNA(His) + 24 tRNA(Ile) + 40 tRNA(Leu) + 13 tRNA(Lys) + 8 tRNA(Met) + 10 tRNA(Phe) + 29 tRNA(Pro) + 24 tRNA(Ser) + 22 tRNA(Thr) + 2 tRNA(Trp) + 11 tRNA(Tyr) + 23 tRNA(Val) + YHR025W_peptide  (cytoplasm)

18500. r_YHR026W_peptide_translation
   858 H2O + 429 ATP + 429 GTP + 21 Ala-tRNA(Ala) + 3 Arg-tRNA(Arg) + 7 Asn-tRNA(Asn) + 6 Asp-tRNA(Asp) + 3 Cys-tRNA(Cys) + Gln-tRNA(Gln) + 5 Glu-tRNA(Glu) + 24 Gly-tRNA(Gly) + 2 His-tRNA(His) + 25 Ile-tRNA(Ile) + 25 Leu-tRNA(Leu) + 10 Lys-tRNA(Lys) + 7 Met-tRNA(Met) + 13 Phe-tRNA(Phe) + 2 Pro-tRNA(Pro) + 20 Ser-tRNA(Ser) + 11 Thr-tRNA(Thr) + 3 Trp-tRNA(Trp) + 9 Tyr-tRNA(Tyr) + 17 Val-tRNA(Val) => 858 H+ + 858 phosphate + 429 ADP + 429 GDP + 21 tRNA(Ala) + 3 tRNA(Arg) + 7 tRNA(Asn) + 6 tRNA(Asp) + 3 tRNA(Cys) + tRNA(Gln) + 5 tRNA(Glu) + 24 tRNA(Gly) + 2 tRNA(His) + 25 tRNA(Ile) + 25 tRNA(Leu) + 10 tRNA(Lys) + 7 tRNA(Met) + 13 tRNA(Phe) + 2 tRNA(Pro) + 20 tRNA(Ser) + 11 tRNA(Thr) + 3 tRNA(Trp) + 9 tRNA(Tyr) + 17 tRNA(Val) + YHR026W_peptide  (cytoplasm)

18501. r_YHR037W_peptide_translation
   2306 H2O + 1153 ATP + 1153 GTP + 47 Ala-tRNA(Ala) + 21 Arg-tRNA(Arg) + 31 Asn-tRNA(Asn) + 34 Asp-tRNA(Asp) + 5 Cys-tRNA(Cys) + 23 Gln-tRNA(Gln) + 31 Glu-tRNA(Glu) + 39 Gly-tRNA(Gly) + 9 His-tRNA(His) + 34 Ile-tRNA(Ile) + 44 Leu-tRNA(Leu) + 42 Lys-tRNA(Lys) + 13 Met-tRNA(Met) + 34 Phe-tRNA(Phe) + 30 Pro-tRNA(Pro) + 41 Ser-tRNA(Ser) + 28 Thr-tRNA(Thr) + 6 Trp-tRNA(Trp) + 29 Tyr-tRNA(Tyr) + 35 Val-tRNA(Val) => 2306 H+ + 2306 phosphate + 1153 ADP + 1153 GDP + 47 tRNA(Ala) + 21 tRNA(Arg) + 31 tRNA(Asn) + 34 tRNA(Asp) + 5 tRNA(Cys) + 23 tRNA(Gln) + 31 tRNA(Glu) + 39 tRNA(Gly) + 9 tRNA(His) + 34 tRNA(Ile) + 44 tRNA(Leu) + 42 tRNA(Lys) + 13 tRNA(Met) + 34 tRNA(Phe) + 30 tRNA(Pro) + 41 tRNA(Ser) + 28 tRNA(Thr) + 6 tRNA(Trp) + 29 tRNA(Tyr) + 35 tRNA(Val) + YHR037W_peptide  (cytoplasm)

18502. r_YHR039C_A_peptide_translation
   462 H2O + 231 ATP + 231 GTP + 14 Ala-tRNA(Ala) + 2 Arg-tRNA(Arg) + 3 Asn-tRNA(Asn) + 6 Asp-tRNA(Asp) + 7 Gln-tRNA(Gln) + 15 Glu-tRNA(Glu) + 6 Gly-tRNA(Gly) + 2 His-tRNA(His) + 10 Ile-tRNA(Ile) + 8 Leu-tRNA(Leu) + 22 Lys-tRNA(Lys) + 2 Met-tRNA(Met) + Phe-tRNA(Phe) + Pro-tRNA(Pro) + 4 Ser-tRNA(Ser) + 3 Thr-tRNA(Thr) + 2 Tyr-tRNA(Tyr) + 7 Val-tRNA(Val) => 462 H+ + 462 phosphate + 231 ADP + 231 GDP + 14 tRNA(Ala) + 2 tRNA(Arg) + 3 tRNA(Asn) + 6 tRNA(Asp) + 7 tRNA(Gln) + 15 tRNA(Glu) + 6 tRNA(Gly) + 2 tRNA(His) + 10 tRNA(Ile) + 8 tRNA(Leu) + 22 tRNA(Lys) + 2 tRNA(Met) + tRNA(Phe) + tRNA(Pro) + 4 tRNA(Ser) + 3 tRNA(Thr) + 2 tRNA(Tyr) + 7 tRNA(Val) + YHR039C_A_peptide  (cytoplasm)

18503. r_YHR042W_peptide_translation
   2770 H2O + 1385 ATP + 1385 GTP + 48 Ala-tRNA(Ala) + 21 Arg-tRNA(Arg) + 44 Asn-tRNA(Asn) + 47 Asp-tRNA(Asp) + 4 Cys-tRNA(Cys) + 22 Gln-tRNA(Gln) + 42 Glu-tRNA(Glu) + 43 Gly-tRNA(Gly) + 12 His-tRNA(His) + 37 Ile-tRNA(Ile) + 66 Leu-tRNA(Leu) + 44 Lys-tRNA(Lys) + 14 Met-tRNA(Met) + 37 Phe-tRNA(Phe) + 36 Pro-tRNA(Pro) + 54 Ser-tRNA(Ser) + 38 Thr-tRNA(Thr) + 5 Trp-tRNA(Trp) + 27 Tyr-tRNA(Tyr) + 51 Val-tRNA(Val) => 2770 H+ + 2770 phosphate + 1385 ADP + 1385 GDP + 48 tRNA(Ala) + 21 tRNA(Arg) + 44 tRNA(Asn) + 47 tRNA(Asp) + 4 tRNA(Cys) + 22 tRNA(Gln) + 42 tRNA(Glu) + 43 tRNA(Gly) + 12 tRNA(His) + 37 tRNA(Ile) + 66 tRNA(Leu) + 44 tRNA(Lys) + 14 tRNA(Met) + 37 tRNA(Phe) + 36 tRNA(Pro) + 54 tRNA(Ser) + 38 tRNA(Thr) + 5 tRNA(Trp) + 27 tRNA(Tyr) + 51 tRNA(Val) + YHR042W_peptide  (cytoplasm)

18504. r_YHR043C_peptide_translation
   990 H2O + 495 ATP + 495 GTP + 16 Ala-tRNA(Ala) + 7 Arg-tRNA(Arg) + 11 Asn-tRNA(Asn) + 22 Asp-tRNA(Asp) + 3 Cys-tRNA(Cys) + 9 Gln-tRNA(Gln) + 11 Glu-tRNA(Glu) + 17 Gly-tRNA(Gly) + 3 His-tRNA(His) + 10 Ile-tRNA(Ile) + 25 Leu-tRNA(Leu) + 22 Lys-tRNA(Lys) + 6 Met-tRNA(Met) + 11 Phe-tRNA(Phe) + 11 Pro-tRNA(Pro) + 15 Ser-tRNA(Ser) + 16 Thr-tRNA(Thr) + 3 Trp-tRNA(Trp) + 6 Tyr-tRNA(Tyr) + 23 Val-tRNA(Val) => 990 H+ + 990 phosphate + 495 ADP + 495 GDP + 16 tRNA(Ala) + 7 tRNA(Arg) + 11 tRNA(Asn) + 22 tRNA(Asp) + 3 tRNA(Cys) + 9 tRNA(Gln) + 11 tRNA(Glu) + 17 tRNA(Gly) + 3 tRNA(His) + 10 tRNA(Ile) + 25 tRNA(Leu) + 22 tRNA(Lys) + 6 tRNA(Met) + 11 tRNA(Phe) + 11 tRNA(Pro) + 15 tRNA(Ser) + 16 tRNA(Thr) + 3 tRNA(Trp) + 6 tRNA(Tyr) + 23 tRNA(Val) + YHR043C_peptide  (cytoplasm)

18505. r_YHR044C_peptide_translation
   990 H2O + 495 ATP + 495 GTP + 19 Ala-tRNA(Ala) + 8 Arg-tRNA(Arg) + 9 Asn-tRNA(Asn) + 21 Asp-tRNA(Asp) + 3 Cys-tRNA(Cys) + 7 Gln-tRNA(Gln) + 13 Glu-tRNA(Glu) + 17 Gly-tRNA(Gly) + 3 His-tRNA(His) + 11 Ile-tRNA(Ile) + 26 Leu-tRNA(Leu) + 20 Lys-tRNA(Lys) + 3 Met-tRNA(Met) + 11 Phe-tRNA(Phe) + 10 Pro-tRNA(Pro) + 15 Ser-tRNA(Ser) + 17 Thr-tRNA(Thr) + 3 Trp-tRNA(Trp) + 8 Tyr-tRNA(Tyr) + 23 Val-tRNA(Val) => 990 H+ + 990 phosphate + 495 ADP + 495 GDP + 19 tRNA(Ala) + 8 tRNA(Arg) + 9 tRNA(Asn) + 21 tRNA(Asp) + 3 tRNA(Cys) + 7 tRNA(Gln) + 13 tRNA(Glu) + 17 tRNA(Gly) + 3 tRNA(His) + 11 tRNA(Ile) + 26 tRNA(Leu) + 20 tRNA(Lys) + 3 tRNA(Met) + 11 tRNA(Phe) + 10 tRNA(Pro) + 15 tRNA(Ser) + 17 tRNA(Thr) + 3 tRNA(Trp) + 8 tRNA(Tyr) + 23 tRNA(Val) + YHR044C_peptide  (cytoplasm)

18506. r_YHR046C_peptide_translation
   1186 H2O + 593 ATP + 593 GTP + 13 Ala-tRNA(Ala) + 7 Arg-tRNA(Arg) + 15 Asn-tRNA(Asn) + 22 Asp-tRNA(Asp) + 7 Cys-tRNA(Cys) + 6 Gln-tRNA(Gln) + 16 Glu-tRNA(Glu) + 26 Gly-tRNA(Gly) + 4 His-tRNA(His) + 20 Ile-tRNA(Ile) + 20 Leu-tRNA(Leu) + 23 Lys-tRNA(Lys) + 8 Met-tRNA(Met) + 11 Phe-tRNA(Phe) + 9 Pro-tRNA(Pro) + 23 Ser-tRNA(Ser) + 21 Thr-tRNA(Thr) + 6 Trp-tRNA(Trp) + 15 Tyr-tRNA(Tyr) + 24 Val-tRNA(Val) => 1186 H+ + 1186 phosphate + 593 ADP + 593 GDP + 13 tRNA(Ala) + 7 tRNA(Arg) + 15 tRNA(Asn) + 22 tRNA(Asp) + 7 tRNA(Cys) + 6 tRNA(Gln) + 16 tRNA(Glu) + 26 tRNA(Gly) + 4 tRNA(His) + 20 tRNA(Ile) + 20 tRNA(Leu) + 23 tRNA(Lys) + 8 tRNA(Met) + 11 tRNA(Phe) + 9 tRNA(Pro) + 23 tRNA(Ser) + 21 tRNA(Thr) + 6 tRNA(Trp) + 15 tRNA(Tyr) + 24 tRNA(Val) + YHR046C_peptide  (cytoplasm)

18507. r_YHR051W_peptide_translation
   598 H2O + 299 ATP + 299 GTP + 15 Ala-tRNA(Ala) + 14 Arg-tRNA(Arg) + 7 Asn-tRNA(Asn) + 9 Asp-tRNA(Asp) + Cys-tRNA(Cys) + 4 Gln-tRNA(Gln) + 16 Glu-tRNA(Glu) + 2 Gly-tRNA(Gly) + 2 His-tRNA(His) + 5 Ile-tRNA(Ile) + 15 Leu-tRNA(Leu) + 9 Lys-tRNA(Lys) + 2 Met-tRNA(Met) + 9 Phe-tRNA(Phe) + 7 Pro-tRNA(Pro) + 7 Ser-tRNA(Ser) + 7 Thr-tRNA(Thr) + 8 Tyr-tRNA(Tyr) + 10 Val-tRNA(Val) => 598 H+ + 598 phosphate + 299 ADP + 299 GDP + 15 tRNA(Ala) + 14 tRNA(Arg) + 7 tRNA(Asn) + 9 tRNA(Asp) + tRNA(Cys) + 4 tRNA(Gln) + 16 tRNA(Glu) + 2 tRNA(Gly) + 2 tRNA(His) + 5 tRNA(Ile) + 15 tRNA(Leu) + 9 tRNA(Lys) + 2 tRNA(Met) + 9 tRNA(Phe) + 7 tRNA(Pro) + 7 tRNA(Ser) + 7 tRNA(Thr) + 8 tRNA(Tyr) + 10 tRNA(Val) + YHR051W_peptide  (cytoplasm)